beta-Alanine metabolism;Pyrimidine metabolism in Chlamydomonas reinhardtii
Subsystem of all_models_refined (auz107/DS_Lab), a genome-scale metabolic model of Chlamydomonas reinhardtii. It holds 3 reactions and 3 genes.

- 5,6-dihydrouracil + NADP+ <-> H+ + NADPH + Uracil in the cytosol. dihydropyrimidine dehydrogenase (NADP+), encoded by CRv4_Au5.s13.g4640.t1.
- 5,6-dihydrouracil + H2O <-> N-Carbamoyl-beta-alanine in the cytosol. dihydropyrimidinase (EC 3.5.2.2), encoded by CRv4_Au5.s2.g8740.t1.
- N-Carbamoyl-beta-alanine + H+ + H2O -> beta-Alanine + CO2 + Ammonium in the cytosol. beta-ureidopropionase (EC 3.5.1.6), encoded by CRv4_Au5.s1.g1425.t1.